One subsystem of AGORA2 Blautia torques ERR1022357, a genome-scale metabolic model of Blautia torques ERR1022357, version 2.01: 155 reactions and 14 genes (part 1 of 2).

- 14-methyl-hexa-decanoyl-ACP + Coenzyme A <-> acyl carrier protein + fa12coa,Anteiso-C17:0 CoA Anteisoheptadecanoyl-CoA in the cytosol. 14-methyl-hexa-decanoyl-ACP[acyl-carrier-protein] transferase (EC 2.3.1.180), encoded by ERR1022357.contigs.RAST.CDS.2001.
- 2-methylbutanoyl-CoA(4-) + acyl carrier protein <-> 2-methylbutanoyl-ACP,2-methylbutyryl-ACP + Coenzyme A in the cytosol. 2-methylbutanoyl-CoA[acyl-carrier-protein] transferase (EC 2.3.1.180), encoded by ERR1022357.contigs.RAST.CDS.2001.
- 12-methyl-tetra-decanoyl-ACP + Coenzyme A <-> acyl carrier protein + fa4coa,Anteiso-C15:0 CoA Anteisopentadecanoyl-CoA in the cytosol. 12-methyl-tetra-decanoyl-ACP[acyl-carrier-protein] transferase (EC 2.3.1.180), encoded by ERR1022357.contigs.RAST.CDS.2001.
- acyl carrier protein + isobutyryl-CoA(4-) <-> 2-methylpropionyl-ACP,isobutyryl-ACP + Coenzyme A in the cytosol. 2-methylpropionyl-CoA[acyl-carrier-protein] transferase (EC 2.3.1.180), encoded by ERR1022357.contigs.RAST.CDS.2001.
- 14-methyl-pentadecanoyl-ACP + Coenzyme A <-> acyl carrier protein + fa6coa,Iso-C16:0 CoA Isohexadecanoyl-CoA in the cytosol. 14-methyl-pentadecanoyl-ACP[acyl-carrier-protein] transferase (EC 2.3.1.180), encoded by ERR1022357.contigs.RAST.CDS.2001.
- 15-methyl-hexa-decanoyl-ACP + Coenzyme A <-> acyl carrier protein + fa11coa, Iso-C17:0 CoA Isoheptadecanoyl-CoA in the cytosol. 15-methyl-hexa-decanoyl-ACP[acyl-carrier-protein] transferase (EC 2.3.1.180), encoded by ERR1022357.contigs.RAST.CDS.2001.
- 13-methyl-tetra-decanoyl-ACP + Coenzyme A <-> acyl carrier protein + fa3coa,Iso-C15:0 CoA Isopentadecanoyl-CoA in the cytosol. 13-methyl-tetra-decanoyl-ACP[acyl-carrier-protein] transferase (EC 2.3.1.180), encoded by ERR1022357.contigs.RAST.CDS.2001.
- 12-methyl-tridecanoyl-ACP + Coenzyme A <-> acyl carrier protein + fa1coa,Iso-C14:0 CoA Isotetradecanoyl-CoA in the cytosol. 12-methyl-tridecanoyl-ACP[acyl-carrier-protein] transferase (EC 2.3.1.180), encoded by ERR1022357.contigs.RAST.CDS.2001.
- acyl carrier protein + Isovaleryl-CoA <-> 3-methylbutanoyl-ACP,isovaleryl-ACP + Coenzyme A in the cytosol. 3-methylbutanoyl-CoA[acyl-carrier-protein] transferase (EC 2.3.1.180), encoded by ERR1022357.contigs.RAST.CDS.2001.
- Coenzyme A + Palmitoyl-ACP (n-C16:0ACP) <-> acyl carrier protein + Palmitoyl-CoA (n-C16:0CoA) in the cytosol. hexadecanoyl-ACP[acyl-carrier-protein] transferase (EC 2.3.1.180), encoded by ERR1022357.contigs.RAST.CDS.2001.
- Coenzyme A + Octadecanoyl-ACP (n-C18:0ACP) <-> acyl carrier protein + Stearoyl-CoA (n-C18:0CoA) in the cytosol. stearyl-ACP[acyl-carrier-protein] transferase (EC 2.3.1.180), encoded by ERR1022357.contigs.RAST.CDS.2001.
- Coenzyme A + Myristoyl-ACP (n-C14:0ACP) <-> acyl carrier protein + Tetradecanoyl-CoA (n-C14:0CoA) in the cytosol. tetradecanoyl-ACP[acyl-carrier-protein] transferase (EC 2.3.1.180), encoded by ERR1022357.contigs.RAST.CDS.2001.
- 1-tetradecanoyl-sn-glycerol 3-phosphate + Tetradecanoyl-CoA (n-C14:0CoA) -> Coenzyme A + 1,2-ditetradecanoyl-sn-glycerol 3-phosphate in the cytosol. myristoyl-1-acylglycerol-3-phosphate O-acyltransferase (EC 2.3.1.51), encoded by ERR1022357.contigs.RAST.CDS.778 or ERR1022357.contigs.RAST.CDS.269.
- CTP + proton + 1,2-ditetradecanoyl-sn-glycerol 3-phosphate -> CDP-1,2-ditetradecanoylglycerol + Diphosphate in the cytosol. CDP-diacylglycerol synthetase (n-C14:0) (EC 2.7.7.41), encoded by ERR1022357.contigs.RAST.CDS.605.
- CDP-1,2-ditetradecanoylglycerol + Glycerol 3-phosphate -> CMP + proton + Phosphatidylglycerophosphate (ditetradecanoyl, n-C14:0) in the cytosol. Phosphatidylglycerol synthase (n-C14:0) (EC 2.7.8.5), encoded by ERR1022357.contigs.RAST.CDS.2354.
- Water + Phosphatidylglycerophosphate (ditetradecanoyl, n-C14:0) -> Phosphatidylglycerol (ditetradecanoyl, n-C14:0) + hydrogenphosphate in the cytosol. phosphatidylglycerol phosphate phosphatase (n-C14:0) (EC 3.1.3.27), encoded by ERR1022357.contigs.RAST.CDS.2618.
- 2 Phosphatidylglycerol (ditetradecanoyl, n-C14:0) <-> cardiolipin (tetratetradecanoyl, n-C14:0) + Glycerol in the cytosol. myristoyl-cardiolipin synthase (EC 2.7.8.-), encoded by ERR1022357.contigs.RAST.CDS.2042.
- 2 Phosphatidylglycerol (dihexadecanoyl, n-C16:0) <-> cardiolipin (tetrahexadecanoyl, n-C16:0) + Glycerol in the cytosol. palmitoyl-cardiolipin synthase (EC 2.7.8.-), encoded by ERR1022357.contigs.RAST.CDS.2042.
- 2 Phosphatidylglycerol (dioctadecanoyl, n-C18:0) <-> cardiolipin (tetraoctadecanoyl, n-C18:0) + Glycerol in the cytosol. stearoyl-cardiolipin synthase (EC 2.7.8.-), encoded by ERR1022357.contigs.RAST.CDS.2042.
- 2 Phosphatidylglycerol (12-methyl-tetradecanoyl, anteiso-C15) <-> cardiolipin (12-methyl-tetradecanoyl, anteiso-C15) + Glycerol in the cytosol. anteisopentadecanoyl-cardiolipin synthase (EC 2.7.8.-), encoded by ERR1022357.contigs.RAST.CDS.2042.
- 2 Phosphatidylglycerol (14-methyl-hexadecanoyl, anteiso-C17) <-> cardiolipin (14-methyl-hexadecanoyl, anteiso-C17) + Glycerol in the cytosol. anteisoheptadecanoyl-cardiolipin synthase (EC 2.7.8.-), encoded by ERR1022357.contigs.RAST.CDS.2042.
- 2 Phosphatidylglycerol (12-methyltridecanoyl, iso-C14) <-> cardiolipin (12-methyl-tridecanoyl, iso-C14) + Glycerol in the cytosol. isotetradecanoyl-cardiolipin synthase (EC 2.7.8.-), encoded by ERR1022357.contigs.RAST.CDS.2042.
- 2 Phosphatidylglycerol (13-methyltetradecanoyl, iso-C15) <-> cardiolipin (13-methyl-tetradecanoyl, iso-C15) + Glycerol in the cytosol. isopentadecanoyl-cardiolipin synthase (EC 2.7.8.-), encoded by ERR1022357.contigs.RAST.CDS.2042.
- 2 Phosphatidylglycerol (14-methylpentadecanoyl, iso-C16) <-> cardiolipin (14-methyl-pentadecanoyl, iso-C16) + Glycerol in the cytosol. isohexadecanoyl-cardiolipin synthase (EC 2.7.8.-), encoded by ERR1022357.contigs.RAST.CDS.2042.
- 2 Phosphatidylglycerol (15-methyl-hexadecanoyl, iso-C17) <-> cardiolipin (15-methyl-hexadecanoyl, iso-C17) + Glycerol in the cytosol. isoheptadecanoyl-cardiolipin synthase (EC 2.7.8.-), encoded by ERR1022357.contigs.RAST.CDS.2042.
- ATP + Glycerol -> ADP + Glycerol 3-phosphate + proton in the cytosol. Glycerol Kinase (EC 2.7.1.30), encoded by ERR1022357.contigs.RAST.CDS.1905.
- Dodecanoyl-ACP (n-C12:0ACP) + Glycerol 3-phosphate -> 1-acyl-sn-glycerol 3-phosphate(2-) + acyl carrier protein in the cytosol. glycerol-3-phosphate acyltransferase (C12:0) (EC 2.3.1.15), encoded by ERR1022357.contigs.RAST.CDS.2373 and ERR1022357.contigs.RAST.CDS.591.
- 1-acyl-sn-glycerol 3-phosphate(2-) + Dodecanoyl-ACP (n-C12:0ACP) -> acyl carrier protein + 1,2-didodecanoyl-sn-glycerol 3-phosphate in the cytosol. 1-tetradecanoyl-sn-glycerol 3-phosphate O-acyltransferase (n-C12:0) (EC 2.3.1.51), encoded by ERR1022357.contigs.RAST.CDS.778 or ERR1022357.contigs.RAST.CDS.269.
- CTP + proton + 1,2-didodecanoyl-sn-glycerol 3-phosphate -> CDP-1,2-didodecanoylglycerol + Diphosphate in the cytosol. CDP-diacylglycerol synthetase (n-C12:0) (EC 2.7.7.41), encoded by ERR1022357.contigs.RAST.CDS.605.
- CDP-1,2-didodecanoylglycerol + Glycerol 3-phosphate -> CMP + proton + Phosphatidylglycerophosphate (didodecanoyl, n-C12:0) in the cytosol. Phosphatidylglycerol synthase (n-C12:0) (EC 2.7.8.5), encoded by ERR1022357.contigs.RAST.CDS.2354.
- Water + Phosphatidylglycerophosphate (didodecanoyl, n-C12:0) -> Phosphatidylglycerol (didodecanoyl, n-C12:0) + hydrogenphosphate in the cytosol. phosphatidylglycerol phosphate phosphatase (n-C14:0) (EC 3.1.3.27), encoded by ERR1022357.contigs.RAST.CDS.2618.
- 1-acyl-sn-glycerol 3-phosphate(2-) + Water -> laurate + Glycerol 3-phosphate + proton in the cytosol. Lysophospholipase L1 (2-acylglycerophosphotidate, n-C12:0) (EC 3.1.1.5), encoded by ERR1022357.contigs.RAST.CDS.1363.
- Glycerol 3-phosphate + Myristoyl-ACP (n-C14:0ACP) -> 1-tetradecanoyl-sn-glycerol 3-phosphate + acyl carrier protein in the cytosol. glycerol-3-phosphate acyltransferase (C14:0) (EC 2.3.1.15), encoded by ERR1022357.contigs.RAST.CDS.591 and ERR1022357.contigs.RAST.CDS.2373.
- 1-tetradecanoyl-sn-glycerol 3-phosphate + Myristoyl-ACP (n-C14:0ACP) -> acyl carrier protein + 1,2-ditetradecanoyl-sn-glycerol 3-phosphate in the cytosol. 1-tetradecanoyl-sn-glycerol 3-phosphate O-acyltransferase (n-C14:0) (EC 2.3.1.51), encoded by ERR1022357.contigs.RAST.CDS.269 or ERR1022357.contigs.RAST.CDS.778.
- 1-tetradecanoyl-sn-glycerol 3-phosphate + Water -> Glycerol 3-phosphate + proton + tetradecanoate (n-C14:0) in the cytosol. Lysophospholipase L1 (2-acylglycerophosphotidate, n-C14:0) (EC 3.1.1.5), encoded by ERR1022357.contigs.RAST.CDS.1363.
- Glycerol 3-phosphate + cis-tetradec-7-enoyl-[acyl-carrier protein] (n-C14:1) -> 1-tetradec-7-enoyl-sn-glycerol 3-phosphate + acyl carrier protein in the cytosol. glycerol-3-phosphate acyltransferase (C14:1) (EC 2.3.1.15), encoded by ERR1022357.contigs.RAST.CDS.591 and ERR1022357.contigs.RAST.CDS.2373.
- 1-tetradec-7-enoyl-sn-glycerol 3-phosphate + cis-tetradec-7-enoyl-[acyl-carrier protein] (n-C14:1) -> acyl carrier protein + 1,2-ditetradec-7-enoyl-sn-glycerol 3-phosphate in the cytosol. 1-tetradec-7-enoyl-sn-glycerol 3-phosphate O-acyltransferase (n-C14:1) (EC 2.3.1.51), encoded by ERR1022357.contigs.RAST.CDS.778 or ERR1022357.contigs.RAST.CDS.269.
- CTP + proton + 1,2-ditetradec-7-enoyl-sn-glycerol 3-phosphate -> CDP-1,2-ditetradec-7-enoylglycerol + Diphosphate in the cytosol. CDP-diacylglycerol synthetase (n-C14:1) (EC 2.7.7.41), encoded by ERR1022357.contigs.RAST.CDS.605.
- CDP-1,2-ditetradec-7-enoylglycerol + Glycerol 3-phosphate -> CMP + proton + Phosphatidylglycerophosphate (ditetradec-7-enoyl, n-C14:1) in the cytosol. Phosphatidylglycerol synthase (n-C14:1) (EC 2.7.8.5), encoded by ERR1022357.contigs.RAST.CDS.2354.
- Water + Phosphatidylglycerophosphate (ditetradec-7-enoyl, n-C14:1) -> Phosphatidylglycerol (ditetradec-7-enoyl, n-C14:1) + hydrogenphosphate in the cytosol. phosphatidylglycerol phosphate phosphatase (n-C14:1) (EC 3.1.3.27), encoded by ERR1022357.contigs.RAST.CDS.2618.
- 1-tetradec-7-enoyl-sn-glycerol 3-phosphate + Water -> Glycerol 3-phosphate + proton + tetradecenoate (n-C14:1) in the cytosol. Lysophospholipase L1 (2-acylglycerophosphotidate, n-C14:1) (EC 3.1.1.5), encoded by ERR1022357.contigs.RAST.CDS.1363.
- Glycerol 3-phosphate + Palmitoyl-ACP (n-C16:0ACP) -> 1-hexadecanoyl-sn-glycerol 3-phosphate + acyl carrier protein in the cytosol. glycerol-3-phosphate acyltransferase (C16:0) (EC 2.3.1.15), encoded by ERR1022357.contigs.RAST.CDS.591 and ERR1022357.contigs.RAST.CDS.2373.
- 1-hexadecanoyl-sn-glycerol 3-phosphate + Palmitoyl-CoA (n-C16:0CoA) -> Coenzyme A + 1,2-dihexadecanoyl-sn-glycerol 3-phosphate in the cytosol. palmitoyl-1-acylglycerol-3-phosphate O-acyltransferase (EC 2.3.1.51), encoded by ERR1022357.contigs.RAST.CDS.778 or ERR1022357.contigs.RAST.CDS.269.
- CTP + proton + 1,2-dihexadecanoyl-sn-glycerol 3-phosphate -> CDP-1,2-dihexadecanoylglycerol + Diphosphate in the cytosol. CDP-diacylglycerol synthetase (n-C16:0) (EC 2.7.7.41), encoded by ERR1022357.contigs.RAST.CDS.605.
- CDP-1,2-dihexadecanoylglycerol + Glycerol 3-phosphate -> CMP + proton + Phosphatidylglycerophosphate (dihexadecanoyl, n-C16:0) in the cytosol. Phosphatidylglycerol synthase (n-C16:0) (EC 2.7.8.5), encoded by ERR1022357.contigs.RAST.CDS.2354.
- Water + Phosphatidylglycerophosphate (dihexadecanoyl, n-C16:0) -> Phosphatidylglycerol (dihexadecanoyl, n-C16:0) + hydrogenphosphate in the cytosol. phosphatidylglycerol phosphate phosphatase (n-C16:0) (EC 3.1.3.27), encoded by ERR1022357.contigs.RAST.CDS.2618.
- 1-hexadecanoyl-sn-glycerol 3-phosphate + Palmitoyl-ACP (n-C16:0ACP) -> acyl carrier protein + 1,2-dihexadecanoyl-sn-glycerol 3-phosphate in the cytosol. 1-hexadecanoyl-sn-glycerol 3-phosphate O-acyltransferase (n-C16:0) (EC 2.3.1.51), encoded by ERR1022357.contigs.RAST.CDS.269 or ERR1022357.contigs.RAST.CDS.778.
- 1-hexadecanoyl-sn-glycerol 3-phosphate + Water -> Glycerol 3-phosphate + proton + Hexadecanoate (n-C16:0) in the cytosol. Lysophospholipase L1 (2-acylglycerophosphotidate, n-C16:0) (EC 3.1.1.5), encoded by ERR1022357.contigs.RAST.CDS.1363.
- Glycerol 3-phosphate + cis-hexadec-9-enoyl-[acyl-carrier protein] (n-C16:1) -> 1-hexadec-9-enoyl-sn-glycerol 3-phosphate + acyl carrier protein in the cytosol. glycerol-3-phosphate acyltransferase (C16:1) (EC 2.3.1.15), encoded by ERR1022357.contigs.RAST.CDS.2373 and ERR1022357.contigs.RAST.CDS.591.
- 1-hexadec-9-enoyl-sn-glycerol 3-phosphate + cis-hexadec-9-enoyl-[acyl-carrier protein] (n-C16:1) -> acyl carrier protein + 1,2-dihexadec-9-enoyl-sn-glycerol 3-phosphate in the cytosol. 1-hexadec-7-enoyl-sn-glycerol 3-phosphate O-acyltransferase (n-C16:1) (EC 2.3.1.51), encoded by ERR1022357.contigs.RAST.CDS.778 or ERR1022357.contigs.RAST.CDS.269.
- CTP + proton + 1,2-dihexadec-9-enoyl-sn-glycerol 3-phosphate -> CDP-1,2-dihexadec-9-enoylglycerol + Diphosphate in the cytosol. CDP-diacylglycerol synthetase (n-C16:1) (EC 2.7.7.41), encoded by ERR1022357.contigs.RAST.CDS.605.
- CDP-1,2-dihexadec-9-enoylglycerol + Glycerol 3-phosphate -> CMP + proton + Phosphatidylglycerophosphate (dihexadec-9-enoyl, n-C16:1) in the cytosol. Phosphatidylglycerol synthase (n-C16:1) (EC 2.7.8.5), encoded by ERR1022357.contigs.RAST.CDS.2354.
- Water + Phosphatidylglycerophosphate (dihexadec-9-enoyl, n-C16:1) -> Phosphatidylglycerol (dihexadec-9-enoyl, n-C16:1) + hydrogenphosphate in the cytosol. phosphatidylglycerol phosphate phosphatase (n-C16:1) (EC 3.1.3.27), encoded by ERR1022357.contigs.RAST.CDS.2618.
- 1-hexadec-9-enoyl-sn-glycerol 3-phosphate + Water -> Glycerol 3-phosphate + proton + Hexadecenoate (n-C16:1) in the cytosol. Lysophospholipase L1 (2-acylglycerophosphotidate, n-C16:1) (EC 3.1.1.5), encoded by ERR1022357.contigs.RAST.CDS.1363.
- Glycerol 3-phosphate + Octadecanoyl-ACP (n-C18:0ACP) -> 1-octadecanoyl-sn-glycerol 3-phosphate + acyl carrier protein in the cytosol. glycerol-3-phosphate acyltransferase (C18:0) (EC 2.3.1.15), encoded by ERR1022357.contigs.RAST.CDS.591 and ERR1022357.contigs.RAST.CDS.2373.
- 1-octadecanoyl-sn-glycerol 3-phosphate + Stearoyl-CoA (n-C18:0CoA) -> Coenzyme A + 1,2-dioctadecanoyl-sn-glycerol 3-phosphate in the cytosol. stearoyl-1-acylglycerol-3-phosphate O-acyltransferase (EC 2.3.1.51), encoded by ERR1022357.contigs.RAST.CDS.269 or ERR1022357.contigs.RAST.CDS.778.
- CTP + proton + 1,2-dioctadecanoyl-sn-glycerol 3-phosphate -> CDP-1,2-dioctadecanoylglycerol + Diphosphate in the cytosol. CDP-diacylglycerol synthetase (n-C18:0) (EC 2.7.7.41), encoded by ERR1022357.contigs.RAST.CDS.605.
- CDP-1,2-dioctadecanoylglycerol + Glycerol 3-phosphate -> CMP + proton + Phosphatidylglycerophosphate (dioctadecanoyl, n-C18:0) in the cytosol. Phosphatidylglycerol synthase (n-C18:0) (EC 2.7.8.5), encoded by ERR1022357.contigs.RAST.CDS.2354.
- Water + Phosphatidylglycerophosphate (dioctadecanoyl, n-C18:0) -> Phosphatidylglycerol (dioctadecanoyl, n-C18:0) + hydrogenphosphate in the cytosol. phosphatidylglycerol phosphate phosphatase (n-C18:0) (EC 3.1.3.27), encoded by ERR1022357.contigs.RAST.CDS.2618.
- CDP-1,2-dioctadecanoylglycerol + L-serine -> CMP + proton + phosphatidylserine (dioctadecanoyl, n-C18:0) in the cytosol. Phosphatidylserine syntase (n-C18:0) (EC 2.7.8.8), no gene assigned.
- proton + phosphatidylserine (dioctadecanoyl, n-C18:0) -> Carbon dioxide + phosphatidylethanolamine (dioctadecanoyl, n-C18:0) in the cytosol. Phosphatidylserine decarboxylase (n-C18:0) (EC 4.1.1.65), no gene assigned.
- 1-octadecanoyl-sn-glycerol 3-phosphate + Octadecanoyl-ACP (n-C18:0ACP) -> acyl carrier protein + 1,2-dioctadecanoyl-sn-glycerol 3-phosphate in the cytosol. 1-octadecanoyl-sn-glycerol 3-phosphate O-acyltransferase (n-C18:0) (EC 2.3.1.51), encoded by ERR1022357.contigs.RAST.CDS.778 or ERR1022357.contigs.RAST.CDS.269.
- 1-octadecanoyl-sn-glycerol 3-phosphate + Water -> Glycerol 3-phosphate + proton + octadecanoate (n-C18:0) in the cytosol. Lysophospholipase L1 (2-acylglycerophosphotidate, n-C18:0) (EC 3.1.1.5), encoded by ERR1022357.contigs.RAST.CDS.1363.
- Glycerol 3-phosphate + cis-octadec-11-enoyl-[acyl-carrier protein] (n-C18:1) -> 1-octadec-11-enoyl-sn-glycerol 3-phosphate + acyl carrier protein in the cytosol. glycerol-3-phosphate acyltransferase (C18:1) (EC 2.3.1.15), encoded by ERR1022357.contigs.RAST.CDS.2373 and ERR1022357.contigs.RAST.CDS.591.
- 1-octadec-11-enoyl-sn-glycerol 3-phosphate + cis-octadec-11-enoyl-[acyl-carrier protein] (n-C18:1) -> acyl carrier protein + 1,2-dioctadec-11-enoyl-sn-glycerol 3-phosphate in the cytosol. 1-octadec-7-enoyl-sn-glycerol 3-phosphate O-acyltransferase (n-C18:1) (EC 2.3.1.51), encoded by ERR1022357.contigs.RAST.CDS.778 or ERR1022357.contigs.RAST.CDS.269.
- CTP + proton + 1,2-dioctadec-11-enoyl-sn-glycerol 3-phosphate -> CDP-1,2-dioctadec-11-enoylglycerol + Diphosphate in the cytosol. CDP-diacylglycerol synthetase (n-C18:1) (EC 2.7.7.41), encoded by ERR1022357.contigs.RAST.CDS.605.
- CDP-1,2-dioctadec-11-enoylglycerol + Glycerol 3-phosphate -> CMP + proton + Phosphatidylglycerophosphate (dioctadec-11-enoyl, n-C18:1) in the cytosol. Phosphatidylglycerol synthase (n-C18:1) (EC 2.7.8.5), encoded by ERR1022357.contigs.RAST.CDS.2354.
- Water + Phosphatidylglycerophosphate (dioctadec-11-enoyl, n-C18:1) -> Phosphatidylglycerol (dioctadec-11-enoyl, n-C18:1) + hydrogenphosphate in the cytosol. phosphatidylglycerol phosphate phosphatase (n-C18:1) (EC 3.1.3.27), encoded by ERR1022357.contigs.RAST.CDS.2618.
- 1-octadec-11-enoyl-sn-glycerol 3-phosphate + Water -> Glycerol 3-phosphate + proton + octadecenoate (n-C18:1) in the cytosol. Lysophospholipase L1 (2-acylglycerophosphotidate, n-C18:1) (EC 3.1.1.5), encoded by ERR1022357.contigs.RAST.CDS.1363.
- fa4coa,Anteiso-C15:0 CoA Anteisopentadecanoyl-CoA + Glycerol 3-phosphate + proton -> 1-anteisopentadecanoyl-sn-glycerol 3-phosphate (12-methyl-tetradecanoyl, anteiso-C15) + Coenzyme A in the cytosol. anteisopentadecanoyl-glycerol-3-phosphate O-acyltransferase (EC 2.3.1.15), encoded by ERR1022357.contigs.RAST.CDS.2373 and ERR1022357.contigs.RAST.CDS.591.
- 1-anteisopentadecanoyl-sn-glycerol 3-phosphate (12-methyl-tetradecanoyl, anteiso-C15) + fa4coa,Anteiso-C15:0 CoA Anteisopentadecanoyl-CoA -> Coenzyme A + proton + 1,2-dianteisopentadecanoyl-sn-glycerol 3-phosphate (12-methyl-tetradecanoyl, anteiso-C15) in the cytosol. anteisopentadecanoyl-1-acylglycerol-3-phosphate O-acyltransferase (EC 2.3.1.51), encoded by ERR1022357.contigs.RAST.CDS.778 or ERR1022357.contigs.RAST.CDS.269.
- CTP + proton + 1,2-dianteisopentadecanoyl-sn-glycerol 3-phosphate (12-methyl-tetradecanoyl, anteiso-C15) -> CDP-1,2-dianteisopentadecanoylglycerol (12-methyl-tetradecanoyl, anteiso-C15) + Diphosphate in the cytosol. anteisopentadecanoyl-phosphatidate cytidylyltransferase (EC 2.7.7.41), encoded by ERR1022357.contigs.RAST.CDS.605.
- CDP-1,2-dianteisopentadecanoylglycerol (12-methyl-tetradecanoyl, anteiso-C15) + Glycerol 3-phosphate -> CMP + proton + Phosphatidylglycerophosphate (12-methyl-tetradecanoyl, anteiso-C15) in the cytosol. anteisopentadecanoyl-CDPdiacylglycerolsn-glycerol-3-phosphate 3-phosphatidyltransferase (EC 2.7.8.5), encoded by ERR1022357.contigs.RAST.CDS.2354.
- Water + Phosphatidylglycerophosphate (12-methyl-tetradecanoyl, anteiso-C15) -> Phosphatidylglycerol (12-methyl-tetradecanoyl, anteiso-C15) + hydrogenphosphate in the cytosol. anteisopentadecanoyl-Phosphatidylglycerophosphate phosphohydrolase (EC 3.1.3.27), encoded by ERR1022357.contigs.RAST.CDS.2618.
- fa12coa,Anteiso-C17:0 CoA Anteisoheptadecanoyl-CoA + Glycerol 3-phosphate -> 1-anteisoheptadecanoyl-sn-glycerol 3-phosphate (14-methyl-hexadecanoyl, anteiso-C17) + Coenzyme A in the cytosol. anteisoheptadecanoyl-glycerol-3-phosphate O-acyltransferase (EC 2.3.1.15), encoded by ERR1022357.contigs.RAST.CDS.2373 and ERR1022357.contigs.RAST.CDS.591.
- 1-anteisoheptadecanoyl-sn-glycerol 3-phosphate (14-methyl-hexadecanoyl, anteiso-C17) + fa12coa,Anteiso-C17:0 CoA Anteisoheptadecanoyl-CoA -> Coenzyme A + 1,2-dianteisoheptadecanoyl-sn-glycerol 3-phosphate (14-methyl-hexadecanoyl, anteiso-C17) in the cytosol. anteisoheptadecanoyl-1-acylglycerol-3-phosphate O-acyltransferase (EC 2.3.1.51), encoded by ERR1022357.contigs.RAST.CDS.269 or ERR1022357.contigs.RAST.CDS.778.
- CTP + proton + 1,2-dianteisoheptadecanoyl-sn-glycerol 3-phosphate (14-methyl-hexadecanoyl, anteiso-C17) -> CDP-1,2-dianteisoheptadecanoylglycerol (14-methyl-hexadecanoyl, anteiso-C17) + Diphosphate in the cytosol. anteisoheptadecanoyl-phosphatidate cytidylyltransferase (EC 2.7.7.41), encoded by ERR1022357.contigs.RAST.CDS.605.
- CDP-1,2-dianteisoheptadecanoylglycerol (14-methyl-hexadecanoyl, anteiso-C17) + Glycerol 3-phosphate -> CMP + proton + Phosphatidylglycerophosphate (14-methyl-hexadecanoyl, anteiso-C17) in the cytosol. anteisoheptadecanoyl-CDPdiacylglycerolsn-glycerol-3-phosphate 3-phosphatidyltransferase (EC 2.7.8.5), encoded by ERR1022357.contigs.RAST.CDS.2354.
- Water + Phosphatidylglycerophosphate (14-methyl-hexadecanoyl, anteiso-C17) -> Phosphatidylglycerol (14-methyl-hexadecanoyl, anteiso-C17) + hydrogenphosphate in the cytosol. anteisoheptadecanoyl-Phosphatidylglycerophosphate phosphohydrolase (EC 3.1.3.27), encoded by ERR1022357.contigs.RAST.CDS.2618.

Subsystem: Glycerophospholipid metabolism